mitocore_v1.01 (Rmayana/frontier-research-harness): Exchange and demand reactions
Organism: an organism or community that the file does not name
70 reactions.

Boundary reactions, extracellular space, both ways: 2-Hydroxybutanoic acid; Acetate; Acetoacetate; 2-Oxoglutarate; beta-Alanine; L-Alanine; L-Arginine; N-(L-Arginino)succinate; L-Asparagine; L-Aspartate; (R)-3-Hydroxybutanoate; Bilirubin; Biomass; Butanoic acid; Choline; Citrate; L-Citrulline; CO; CO2; Creatine; Cyanide ion; L-Cysteine; Ethanol; Fe2; Formate; Fumarate; D-Glucose; L-Glutamine; L-Glutamate; Glycine; Glycerol; H; H2O; Hydrogen sulfide; HCO3-; Hexadecanoic acid; L-Histidine; Isocitrate; L-Isoleucine; (S)-Lactate; L-Leucine; L-Lysine; (S)-Malate; 3-Mercaptolactate; L-Methionine; NAD; NADH; Ammonia; Nitric oxide; Oxygen; Oxaloacetate; Phosphatidylcholine; Phosphocreatine; Phosphatidylethanolamine; L-Phenylalanine; Orthophosphate; Propanoate; L-Proline; Phosphatidylserine; L-Serine; Sulfite; Succinate; Thiocyanate; L-Threonine; L-Tryptophan; Thiosulfate; L-Tyrosine; Urea; L-Valine; Folate.